A KEGG organism pathway
Organism: Halomonas sp. SF2003 (Prokaryotes > Bacteria > other Gammaproteobacteria > Halomonas)
Projected from a reference pathway through KEGG orthologs, so not all of it need apply to this organism.

Reaction sequence 1:
1) Pyruvate => (S)-2-Acetolactate. (S)-2-Acetolactate + CO2 <=> 2 Pyruvate (R00226, EC 2.2.1.6). Catalysed by acetolactate synthase I/II/III large subunit: C8233_01435, C8233_01515, C8233_12360; acetolactate synthase I/III small subunit: C8233_12365.
2) (S)-2-Acetolactate <=> 3-Hydroxy-3-methyl-2-oxobutanoic acid (R05071, EC 1.1.1.86). Catalysed by ketol-acid reductoisomerase: C8233_12375.
3) 3-Hydroxy-3-methyl-2-oxobutanoic acid => (R)-2,3-Dihydroxy-3-methylbutanoate. (R)-2,3-Dihydroxy-3-methylbutanoate + NADP+ <=> 3-Hydroxy-3-methyl-2-oxobutanoic acid + NADPH + H+ (R04440, EC 1.1.1.86). Catalysed by ketol-acid reductoisomerase: C8233_12375.
Alternative to steps 2-3: (S)-2-Acetolactate => (R)-2,3-Dihydroxy-3-methylbutanoate. (R)-2,3-Dihydroxy-3-methylbutanoate + NADP+ <=> (S)-2-Acetolactate + NADPH + H+ (R04439, EC 1.1.1.86). Catalysed by ketol-acid reductoisomerase: C8233_12375.
4) (R)-2,3-Dihydroxy-3-methylbutanoate => 3-Methyl-2-oxobutanoic acid. (R)-2,3-Dihydroxy-3-methylbutanoate <=> 3-Methyl-2-oxobutanoic acid + H2O (R04441, EC 4.2.1.9). Catalysed by dihydroxy-acid dehydratase: C8233_15745.
5) 3-Methyl-2-oxobutanoic acid <=> L-Valine. L-Valine + 2-Oxoglutarate <=> 3-Methyl-2-oxobutanoic acid + L-Glutamate (R01214, EC 2.6.1.42). Catalysed by branched-chain amino acid aminotransferase: C8233_09760.
6) New starting compound: 2-Oxobutanoate => (S)-2-Aceto-2-hydroxybutanoate. Pyruvate + 2-Oxobutanoate <=> (S)-2-Aceto-2-hydroxybutanoate + CO2 (R08648, EC 2.2.1.6). Catalysed by acetolactate synthase I/II/III large subunit: C8233_01435, C8233_01515, C8233_12360; acetolactate synthase I/III small subunit: C8233_12365.
7) (S)-2-Aceto-2-hydroxybutanoate <=> (R)-3-Hydroxy-3-methyl-2-oxopentanoate (R05069, EC 1.1.1.86). Catalysed by ketol-acid reductoisomerase: C8233_12375.
8) (R)-3-Hydroxy-3-methyl-2-oxopentanoate => (R)-2,3-Dihydroxy-3-methylpentanoate. (R)-2,3-Dihydroxy-3-methylpentanoate + NADP+ <=> (R)-3-Hydroxy-3-methyl-2-oxopentanoate + NADPH + H+ (R05068, EC 1.1.1.86). Catalysed by ketol-acid reductoisomerase: C8233_12375.
9) (R)-2,3-Dihydroxy-3-methylpentanoate => (S)-3-Methyl-2-oxopentanoic acid. (R)-2,3-Dihydroxy-3-methylpentanoate <=> (S)-3-Methyl-2-oxopentanoic acid + H2O (R05070, EC 4.2.1.9). Catalysed by dihydroxy-acid dehydratase: C8233_15745.
10) (S)-3-Methyl-2-oxopentanoic acid <=> L-Isoleucine. L-Isoleucine + 2-Oxoglutarate <=> (S)-3-Methyl-2-oxopentanoic acid + L-Glutamate (R02199, EC 2.6.1.42). Catalysed by branched-chain amino acid aminotransferase: C8233_09760.

Reaction sequence 2:
1) Oxaloacetate + Acetyl-CoA => Citrate. Citrate + CoA <=> Acetyl-CoA + H2O + Oxaloacetate (R00351, EC 2.3.3.1, 2.3.3.5). Catalysed by citrate synthase: gltA (C8233_08570); 2-methylcitrate synthase: C8233_08265.
2) Citrate => Isocitrate. Citrate <=> cis-Aconitate + H2O (R01325, EC 4.2.1.3). Catalysed by aconitate hydratase: acnA (C8233_12860); aconitate hydratase 2 / 2-methylisocitrate dehydratase: acnB (C8233_16190). Then: Isocitrate <=> cis-Aconitate + H2O (R01900, EC 4.2.1.3). Catalysed by aconitate hydratase: acnA; aconitate hydratase 2 / 2-methylisocitrate dehydratase: acnB. Alternatively: Citrate <=> Isocitrate (R01324, EC 4.2.1.3). Catalysed by aconitate hydratase: acnA; aconitate hydratase 2 / 2-methylisocitrate dehydratase: acnB.
3) Isocitrate => 2-Oxoglutarate. Isocitrate + NADP+ <=> Oxalosuccinate + NADPH + H+ (R01899, EC 1.1.1.42). Catalysed by isocitrate dehydrogenase: C8233_14995. Then: Oxalosuccinate <=> 2-Oxoglutarate + CO2 (R00268, EC 1.1.1.42). Catalysed by isocitrate dehydrogenase: C8233_14995. Alternatively: Isocitrate + NADP+ <=> 2-Oxoglutarate + CO2 + NADPH + H+ (R00267, EC 1.1.1.42). Catalysed by isocitrate dehydrogenase: C8233_14995.

Reaction sequence 3:
1) 3-Methyl-2-oxobutanoic acid + Acetyl-CoA => alpha-Isopropylmalate. alpha-Isopropylmalate + CoA <=> Acetyl-CoA + 3-Methyl-2-oxobutanoic acid + H2O (R01213, EC 2.3.3.13). Catalysed by 2-isopropylmalate synthase: C8233_16435.
2) alpha-Isopropylmalate => (2R,3S)-3-Isopropylmalate. alpha-Isopropylmalate <=> 2-Isopropylmaleate + H2O (R03968, EC 4.2.1.33). Catalysed by 3-isopropylmalate/(R)-2-methylmalate dehydratase large subunit: leuC (C8233_06030); 3-isopropylmalate/(R)-2-methylmalate dehydratase small subunit: leuD (C8233_06025). Then: (2R,3S)-3-Isopropylmalate <=> 2-Isopropylmaleate + H2O (R04001, EC 4.2.1.33). Catalysed by 3-isopropylmalate/(R)-2-methylmalate dehydratase large subunit: leuC; 3-isopropylmalate/(R)-2-methylmalate dehydratase small subunit: leuD.
3) (2R,3S)-3-Isopropylmalate => 4-Methyl-2-oxopentanoate. (2R,3S)-3-Isopropylmalate + NAD+ <=> (2S)-2-Isopropyl-3-oxosuccinate + NADH + H+ (R04426, EC 1.1.1.85). Catalysed by 3-isopropylmalate dehydrogenase: leuB (C8233_06020). Then: 4-Methyl-2-oxopentanoate + CO2 <=> (2S)-2-Isopropyl-3-oxosuccinate (R01652). Non-enzymatic.

Reaction sequence 4:
1) L-Aspartate => 4-Phospho-L-aspartate. ATP + L-Aspartate <=> ADP + 4-Phospho-L-aspartate (R00480, EC 2.7.2.4). Catalysed by aspartate kinase: C8233_13260.
2) 4-Phospho-L-aspartate => L-Aspartate 4-semialdehyde. L-Aspartate 4-semialdehyde + Orthophosphate + NADP+ <=> 4-Phospho-L-aspartate + NADPH + H+ (R02291, EC 1.2.1.11). Catalysed by aspartate-semialdehyde dehydrogenase: asd (C8233_06015).
3) L-Aspartate 4-semialdehyde => L-2,4-Diaminobutanoate. L-Glutamate + L-Aspartate 4-semialdehyde <=> 2-Oxoglutarate + L-2,4-Diaminobutanoate (R06977, EC 2.6.1.76). Catalysed by diaminobutyrate-2-oxoglutarate transaminase: ectB (C8233_02175).
4) L-2,4-Diaminobutanoate => N(gamma)-Acetyldiaminobutyrate. L-2,4-Diaminobutanoate + Acetyl-CoA <=> N(gamma)-Acetyldiaminobutyrate + CoA (R06978, EC 2.3.1.178). Catalysed by L-2,4-diaminobutyric acid acetyltransferase: ectA (C8233_02170).
5) N(gamma)-Acetyldiaminobutyrate => Ectoine. N(gamma)-Acetyldiaminobutyrate <=> H2O + Ectoine (R06979, EC 4.2.1.108). Catalysed by L-ectoine synthase: C8233_02180.

Reaction sequence 5 (genes listed for only part of it):
1) L-Glutamate => N-Acetyl-L-glutamate. Acetyl-CoA + L-Glutamate <=> CoA + N-Acetyl-L-glutamate (R00259, EC 2.3.1.1). Catalysed by glutamate N-acetyltransferase / amino-acid N-acetyltransferase: argJ (C8233_07395); amino-acid N-acetyltransferase: C8233_09180; N-acetylglutamate synthase: C8233_13320.
2) N-Acetyl-L-glutamate => N-Acetyl-L-glutamate 5-phosphate. ATP + N-Acetyl-L-glutamate <=> ADP + N-Acetyl-L-glutamate 5-phosphate (R02649, EC 2.7.2.8). Catalysed by acetylglutamate kinase: argB (C8233_12785).
3) N-Acetyl-L-glutamate 5-phosphate => N-Acetyl-L-glutamate 5-semialdehyde. N-Acetyl-L-glutamate 5-semialdehyde + Orthophosphate + NADP+ <=> N-Acetyl-L-glutamate 5-phosphate + NADPH + H+ (R03443, EC 1.2.1.38). Catalysed by N-acetyl-gamma-glutamyl-phosphate reductase: C8233_11255.
4) N-Acetyl-L-glutamate 5-semialdehyde => N-Acetylornithine. Reaction R02283. No gene is listed for this step.
5) N-Acetylornithine => L-Ornithine. N-Acetylornithine + H2O <=> Acetate + L-Ornithine (R00669, EC 3.5.1.16). Catalysed by acetylornithine deacetylase: argE (C8233_16410). Alternatively: N-Acetylornithine + L-Glutamate <=> L-Ornithine + N-Acetyl-L-glutamate (R02282, EC 2.3.1.35). Catalysed by glutamate N-acetyltransferase / amino-acid N-acetyltransferase: argJ.

Reaction sequence 6 (genes listed for only part of it):
1) Pyruvate => (R)-2-Methylmalate. Reaction R07399. No gene is listed for this step.
2) (R)-2-Methylmalate => 2-Methylmaleate. (R)-2-Methylmalate <=> 2-Methylmaleate + H2O (R03896, EC 4.2.1.35). Catalysed by 3-isopropylmalate/(R)-2-methylmalate dehydratase large subunit: leuC; 3-isopropylmalate/(R)-2-methylmalate dehydratase small subunit: leuD.
3) 2-Methylmaleate => D-erythro-3-Methylmalate. 2-Methylmaleate + H2O <=> D-erythro-3-Methylmalate (R03898, EC 4.2.1.35). Catalysed by 3-isopropylmalate/(R)-2-methylmalate dehydratase large subunit: leuC; 3-isopropylmalate/(R)-2-methylmalate dehydratase small subunit: leuD.
4) D-erythro-3-Methylmalate => 2-Oxobutanoate. 2-Oxobutanoate + CO2 + NADH + H+ <=> D-erythro-3-Methylmalate + NAD+ (R00994, EC 1.1.1.85). Catalysed by 3-isopropylmalate dehydrogenase: leuB.

Further reactions:
2-Oxoglutarate <=> L-Glutamate. L-Alanine + 2-Oxoglutarate <=> Pyruvate + L-Glutamate (R00258, EC 2.6.1.2). Catalysed by alanine-synthesizing transaminase: C8233_14660.
Links 2-Oxoglutarate + L-Phenylalanine and L-Glutamate + Phenylpyruvate. L-Phenylalanine + 2-Oxoglutarate <=> Phenylpyruvate + L-Glutamate (R00694, EC 2.6.1.1). Catalysed by aspartate aminotransferase: C8233_16360.
Links 2-Oxoglutarate + L-Tyrosine and L-Glutamate + 3-(4-Hydroxyphenyl)pyruvate. L-Tyrosine + 2-Oxoglutarate <=> 3-(4-Hydroxyphenyl)pyruvate + L-Glutamate (R00734, EC 2.6.1.1). Catalysed by aspartate aminotransferase: C8233_16360.
2-Oxoglutarate => Succinyl-CoA. 2-Oxoglutarate + CoA + NAD+ <=> Succinyl-CoA + CO2 + NADH + H+ (R08549, EC 1.2.1.105). Catalysed by 2-oxoglutarate dehydrogenase E1 component: C8233_08545; dihydrolipoyl dehydrogenase: C8233_05285, lpdA (C8233_08535); 2-oxoglutarate dehydrogenase E2 component (dihydrolipoamide succinyltransferase): C8233_08540.
2-Oxoadipate => Glutaryl-CoA. 2-Oxoadipate + CoA + NAD+ <=> Glutaryl-CoA + CO2 + NADH + H+ (R01933, EC 1.2.1.-). Catalysed by dihydrolipoyl dehydrogenase: C8233_05285, lpdA; 2-oxoglutarate dehydrogenase E2 component (dihydrolipoamide succinyltransferase): C8233_08540.
Pyruvate => Acetyl-CoA. Pyruvate + CoA + NAD+ <=> Acetyl-CoA + CO2 + NADH + H+ (R00209, EC 1.2.1.104). Catalysed by pyruvate dehydrogenase E1 component: aceE (C8233_13795); dihydrolipoyl dehydrogenase: C8233_05285, lpdA; pyruvate dehydrogenase E2 component (dihydrolipoyllysine-residue acetyltransferase): C8233_13800.
3-Methyl-2-oxobutanoic acid => 2-Methylpropanoyl-CoA. 3-Methyl-2-oxobutanoic acid + CoA + NAD+ <=> 2-Methylpropanoyl-CoA + CO2 + NADH + H+ (R01210, EC 1.2.1.25). Catalysed by 2-oxoisovalerate dehydrogenase E1 component subunit alpha: C8233_02545; 2-oxoisovalerate dehydrogenase E1 component subunit beta: C8233_02540; dihydrolipoyl dehydrogenase: C8233_05285, lpdA; 2-oxoisovalerate dehydrogenase E2 component (dihydrolipoyl transacylase): C8233_02535.
2-Oxobutanoate <=> (S)-2-Aminobutanoate. (S)-2-Aminobutanoate + 2-Oxoglutarate <=> 2-Oxobutanoate + L-Glutamate (R10991, EC 2.6.1.42). Catalysed by branched-chain amino acid aminotransferase: C8233_09760.
(S)-3-Methyl-2-oxopentanoic acid => (S)-2-Methylbutanoyl-CoA. (S)-3-Methyl-2-oxopentanoic acid + CoA + NAD+ <=> (S)-2-Methylbutanoyl-CoA + CO2 + NADH + H+ (R03171, EC 1.2.1.25). Catalysed by 2-oxoisovalerate dehydrogenase E1 component subunit alpha: C8233_02545; 2-oxoisovalerate dehydrogenase E1 component subunit beta: C8233_02540; dihydrolipoyl dehydrogenase: C8233_05285, lpdA; 2-oxoisovalerate dehydrogenase E2 component (dihydrolipoyl transacylase): C8233_02535.
Oxaloacetate <=> L-Aspartate. L-Aspartate + 2-Oxoglutarate <=> Oxaloacetate + L-Glutamate (R00355, EC 2.6.1.1). Catalysed by aspartate aminotransferase: C8233_16360.
alpha-Isopropylmalate => (2R,3S)-3-Isopropylmalate. (2R,3S)-3-Isopropylmalate <=> alpha-Isopropylmalate (R10170, EC 4.2.1.33). Catalysed by 3-isopropylmalate/(R)-2-methylmalate dehydratase large subunit: leuC; 3-isopropylmalate/(R)-2-methylmalate dehydratase small subunit: leuD.
(2R,3S)-3-Isopropylmalate => 4-Methyl-2-oxopentanoate. (2R,3S)-3-Isopropylmalate + NAD+ <=> 4-Methyl-2-oxopentanoate + CO2 + NADH + H+ (R10052, EC 1.1.1.85). Catalysed by 3-isopropylmalate dehydrogenase: leuB.
4-Methyl-2-oxopentanoate <=> L-Leucine. L-Leucine + 2-Oxoglutarate <=> 4-Methyl-2-oxopentanoate + L-Glutamate (R01090, EC 2.6.1.42). Catalysed by branched-chain amino acid aminotransferase: C8233_09760.
4-Methyl-2-oxopentanoate => 3-Methylbutanoyl-CoA. 4-Methyl-2-oxopentanoate + CoA + NAD+ <=> 3-Methylbutanoyl-CoA + CO2 + NADH + H+ (R01651, EC 1.2.1.25). Catalysed by 2-oxoisovalerate dehydrogenase E1 component subunit alpha: C8233_02545; 2-oxoisovalerate dehydrogenase E1 component subunit beta: C8233_02540; dihydrolipoyl dehydrogenase: C8233_05285, lpdA; 2-oxoisovalerate dehydrogenase E2 component (dihydrolipoyl transacylase): C8233_02535.
2-(2'-Methylthio)ethylmalic acid <=> 3-(2'-Methylthio)ethylmalic acid (R08620, EC 4.2.1.170). Catalysed by 3-isopropylmalate/(R)-2-methylmalate dehydratase large subunit: leuC.
Links 2-Oxo-5-methylthiopentanoic acid and Homomethionine. 2-Oxo-5-methylthiopentanoic acid + L-Amino acid <=> Homomethionine + 2-Oxo acid (R08622, EC 2.6.1.-). Catalysed by branched-chain amino acid aminotransferase: C8233_09760.
2-(3'-Methylthio)propylmalic acid <=> 3-(3'-Methylthio)propylmalic acid (R08624, EC 4.2.1.170). Catalysed by 3-isopropylmalate/(R)-2-methylmalate dehydratase large subunit: leuC.
Links 2-Oxo-6-methylthiohexanoic acid and Dihomomethionine. 2-Oxo-6-methylthiohexanoic acid + L-Amino acid <=> Dihomomethionine + 2-Oxo acid (R08626, EC 2.6.1.-). Catalysed by branched-chain amino acid aminotransferase: C8233_09760.
2-(4'-Methylthio)butylmalic acid <=> 3-(4'-Methylthio)butylmalic acid (R08628, EC 4.2.1.170). Catalysed by 3-isopropylmalate/(R)-2-methylmalate dehydratase large subunit: leuC.
2-(5'-Methylthio)pentylmalic acid <=> 3-(5'-Methylthio)pentylmalic acid (R08634, EC 4.2.1.170). Catalysed by 3-isopropylmalate/(R)-2-methylmalate dehydratase large subunit: leuC.
2-(6'-Methylthio)hexylmalic acid <=> 3-(6'-Methylthio)hexylmalic acid (R08641, EC 4.2.1.170). Catalysed by 3-isopropylmalate/(R)-2-methylmalate dehydratase large subunit: leuC.
2-(7'-Methylthio)heptylmalic acid <=> 3-(7'-Methylthio)heptylmalic acid (R08645, EC 4.2.1.170). Catalysed by 3-isopropylmalate/(R)-2-methylmalate dehydratase large subunit: leuC.

The pathway described above: 2-Oxocarboxylic acid metabolism - Halomonas sp. SF2003
KEGG pathway haf01210
Class: Pathway map

2-Oxocarboxylic acids, also called 2-oxo acids and alpha-keto acids, are the most elementary set of metabolites that includes pyruvate (2-oxopropanoate), 2-oxobutanoate, oxaloacetate (2-oxosuccinate) and 2-oxoglutarate. This diagram illustrates the architecture of chain extension and modification reaction modules for 2-oxocarboxylic acids. The chain extension module RM001 is a tricarboxylic pathway where acetyl-CoA derived carbon is used to extend the chain length by one. The chain modification modules RM002 (including RM032) and RM033, together with a reductive amination step (RC00006 or RC00036), generate basic and branched-chain amino acids, respectively. The modification module RM030 is used in the biosynthesis of glucosinolates, a class of plant secondary metabolites, for conversion to oxime followed by addition of thio-glucose moiety. Furthermore, the chain extension from 2-oxoadipate to 2-oxosuberate is followed by coenzyme B biosynthesis in methonogenic archaea.

Modules complete in this genome:
Valine/isoleucine biosynthesis, pyruvate => valine / 2-oxobutanoate => isoleucine (M00019)
Ectoine biosynthesis, aspartate => ectoine (M00033)
Citrate cycle, first carbon oxidation, oxaloacetate => 2-oxoglutarate (M00010)
Citrate cycle, second carbon oxidation, 2-oxoglutarate => oxaloacetate (M00011)
Leucine biosynthesis, 2-oxoisovalerate => 2-oxoisocaproate (M00432)
Pyruvate oxidation, pyruvate => acetyl-CoA (M00307)

Related pathways:
Citrate cycle (TCA cycle); Arginine biosynthesis; Alanine, aspartate and glutamate metabolism; Glycine, serine and threonine metabolism; Cysteine and methionine metabolism; Valine, leucine and isoleucine biosynthesis; Lysine biosynthesis; Lysine degradation; Pyruvate metabolism; Propanoate metabolism; Methane metabolism
